Streptomycin biosynthesis in Roseburia intestinalis
Subsystem of Roseburia_intestinalis_L1-82_fna_assembly_RAST_fbamodel_SEED_model (hzauzqy/Exogenous-Nutrients), a genome-scale metabolic model of Roseburia intestinalis. It holds 6 reactions and 8 genes.
The model file names no subsystems; reactions are grouped by the subsystem or pathway that their identifiers have in BiGG, VMH, KEGG or MetaCyc, so a group may be only a fragment of its pathway.

1. ATP:D-glucose 6-phosphotransferase, EC 2.7.1.1, 2.7.1.2
   ATP + D-Glucose <-> H+ + ADP + D-glucose-6-phosphate  (cytosol_0)
   Genes: COBRAProtein119

2. dTTP:alpha-D-glucose-1-phosphate thymidylyltransferase, EC 2.7.7.24
   Glucose-1-phosphate + TTP -> PPi + dTDPglucose  (cytosol_0)
   Genes: COBRAProtein362

3. dTDPglucose 4,6-hydro-lyase, EC 4.2.1.46
   dTDPglucose -> H2O + dTDP-4-oxo-6-deoxy-D-glucose  (cytosol_0)
   Genes: COBRAProtein312 or COBRAProtein313

4. dTDP-4-dehydro-6-deoxy-D-glucose 3,5-epimerase, EC 5.1.3.13
   dTDP-4-oxo-6-deoxy-D-glucose <-> dTDP-4-oxo-L-rhamnose  (cytosol_0)
   Genes: COBRAProtein156 or COBRAProtein157

5. dTDP-6-deoxy-L-mannose:NADP+ 4-oxidoreductase, EC 1.1.1.133
   NADP + dTDP-rhamnose <-> H+ + NADPH + dTDP-4-oxo-L-rhamnose  (cytosol_0)
   Genes: COBRAProtein523

6. 1D myo Inositol 3 phosphate phosphohydrolase, EC 3.1.3.25
   H2O + Inositol 3-phosphate -> Phosphate + L-Inositol  (cytosol_0)
   Genes: COBRAProtein296

Genes: COBRAProtein119, COBRAProtein156, COBRAProtein157, COBRAProtein312, COBRAProtein313, COBRAProtein362, COBRAProtein296, COBRAProtein523